AGORA2 Salmonella enterica subsp enterica serovar Newport str CVM 21550: Vitamin B12 metabolism
Organism: Salmonella enterica subsp enterica serovar Newport str CVM 21550
35 reactions and 29 genes.

- adenosyl-cobyric acid + 1-Aminopropan-2-ol + ATP -> Adenosyl cobinamide + ADP + proton + hydrogenphosphate in the cytosol. adenosylcobinamide-phosphate synthase (EC 6.3.1.10), encoded by 796733.3.3650.peg or 796733.3.4508_35.peg. MetaNetX MNXR81553.
- Adenosyl cobinamide + ATP -> Adenosyl cobinamide phosphate + ADP + proton in the cytosol. Adenosyl cobinamide kinase (EC 2.7.1.156), encoded by SEEN550_RS08990 or (SEEN550_RS19505 or WP_000951820.1). MetaNetX MNXR81559.
- Adenosyl cobinamide phosphate + GTP + proton -> Adenosine-GDP-cobinamide + Diphosphate in the cytosol. Adenosyl cobinamide phosphate guanyltransferase (EC 2.7.1.156), encoded by 796733.3.4508_35.peg. MetaNetX MNXR356.
- Adenosine-GDP-cobinamide + N1-(alpha-D-ribosyl)-5,6-dimethylbenzimidazole -> Adenosylcobalamin + GMP + proton in the cytosol. Adenosylcobalamin 5-phosphate synthase (EC 3.1.3.73), encoded by 796733.3.4507_37.peg. MetaNetX MNXR81563.
- Adenosyl cobinamide + GTP -> Adenosyl cobinamide phosphate + GDP + proton in the cytosol. Adenosyl cobinamide kinase (GTP) (EC 2.7.1.156), encoded by SEEN550_RS08990 or (WP_000951820.1 or SEEN550_RS19505). MetaNetX MNXR85460.
- ATP + Cobinamide + proton <-> Adenosyl cobinamide + triphosphate(5-) in the cytosol. Cobinamide adenyltransferase (EC 2.5.1.17), encoded by SEEN550_RS10690. MetaNetX MNXR81868.
- 2 Cob(I)alamin + proton + Nicotinamide adenine dinucleotide <-> 2 Cob(II)alamin + Nicotinamide adenine dinucleotide - reduced in the cytosol. NADH cobIIalamin oxidoreductase (EC 1.16.1.4), encoded by SEEN550_RS08815. MetaNetX MNXR84736.
- S-Adenosyl-L-methionine + cobalt-precorrin 3 -> S-Adenosyl-L-homocysteine + cobalt-precorrin 4 in the cytosol. precorrin-3B C17-methyltransferase (EC 2.1.1.131), encoded by 796733.3.4517_9.peg or 796733.3.4518_9.peg. MetaNetX MNXR68567.
- S-Adenosyl-L-methionine + Precorrin 1 <-> S-Adenosyl-L-homocysteine + dihydrosirohydrochlorin in the cytosol. S adenosyl L methionine precorrin 1 C methyltransferase, encoded by SEEN550_RS01020. MetaNetX MNXR6043.
- S-Adenosyl-L-methionine + Uroporphyrinogen III <-> S-Adenosyl-L-homocysteine + proton + Precorrin 1 in the cytosol. S adenosyl L methionine uroporphyrinogen III C methyltransferase, encoded by SEEN550_RS01020. MetaNetX MNXR5475.
- S-Adenosyl-L-methionine + dihydrosirohydrochlorin -> S-Adenosyl-L-homocysteine + proton + Precorrin 3 A in the cytosol. precorrin-2 C20-methyltransferase (EC 2.1.1.130), encoded by 796733.3.4514.peg. MetaNetX MNXR4115.
- dihydrosirohydrochlorin + Nicotinamide adenine dinucleotide -> proton + Nicotinamide adenine dinucleotide - reduced + sirohydrochlorin in the cytosol. sirohydrochlorin dehydrogenase (NAD) (EC 1.3.1.76, 2.1.1.107), encoded by 796733.3.1512_1_2.peg or 796733.3.1512_1_2.peg. MetaNetX MNXR69898.
- Co2+ + sirohydrochlorin -> cobalt-precorrin 2 + proton in the cytosol. sirohydrochlorin cobaltochelatase, irreversible (EC 4.99.1.3), encoded by 796733.3.4515_3.peg. MetaNetX MNXR85382.
- Fe2+ + sirohydrochlorin -> 3 proton + Siroheme in the cytosol. sirohydrochlorin ferrochelatase (EC 2.1.1.107, 1.3.1.76, 4.99.1.4), encoded by SEEN550_RS08955 or SEEN550_RS01020. MetaNetX MNXR69900.
- S-Adenosyl-L-methionine + cobalt-precorrin 4 -> S-Adenosyl-L-homocysteine + cobalt-precorrin 5 + proton in the cytosol. precorrin-4 C11-methyltransferase (EC 2.1.1.133), no gene assigned. MetaNetX MNXR68568.
- S-Adenosyl-L-methionine + cobalt-precorrin 5 + Water -> Acetaldehyde + S-Adenosyl-L-homocysteine + cobalt-precorrin 6 + proton in the cytosol. precorrin-5 C1-methyltransferase (EC 2.1.1.-), no gene assigned. MetaNetX MNXR68569.
- cobalt-precorrin 6 + proton + Nicotinamide adenine dinucleotide phosphate - reduced -> cobalt-dihydro-precorrin 6 + Nicotinamide adenine dinucleotide phosphate in the cytosol. precorrin-6A reductase (EC 1.3.1.54), encoded by 796733.3.4516_15.peg. MetaNetX MNXR82030.
- 2 S-Adenosyl-L-methionine + cobalt-dihydro-precorrin 6 -> 2 S-Adenosyl-L-homocysteine + Carbon dioxide + cobalt-precorrin 8 + proton in the cytosol. precorrin-6Y C5,15-methyltransferase (decarboxylating) (EC 2.1.1.132), encoded by 796733.3.4521_21.peg. MetaNetX MNXR71639.
- cobalt-precorrin 8 <-> Cobyrinate in the cytosol. precorrin-8X methylmutase (EC 5.4.1.2), encoded by 796733.3.4523_24.peg. MetaNetX MNXR82041.
- 2 ATP + Cobyrinate + 2 L-glutamine + Water -> 2 ADP + Cob(II)yrinate a,c diamide + 2 L-glutamate + proton + Diphosphate in the cytosol. Cob(II)yrinate a,c-diamide synthase (glutamine-hydrolysing) (EC 6.3.1.-), encoded by 796733.3.4525_27.peg. MetaNetX MNXR82083.
- 2 Cob(II)yrinate a,c diamide + Nicotinamide adenine dinucleotide - reduced -> 2 Cob(I)yrinate a,c diamide + proton + Nicotinamide adenine dinucleotide in the cytosol. cob(II)yrinic acid a,c-diamide reductase (EC 1.16.8.1), no gene assigned. MetaNetX MNXR71302.
- ATP + Cob(I)yrinate a,c diamide + proton -> Adenosyl cobyrinate diamide + triphosphate(5-) in the cytosol. cob(I)yrinic acid a,c-diamide adenosyltransferase (EC 2.5.1.17), encoded by 796733.3.4179_31.peg or 796733.3.4540_31.peg. MetaNetX MNXR82082.
- S-Adenosyl-L-methionine + Cobalt-precorrin-5b -> S-Adenosyl-L-homocysteine + cobalt-precorrin 6 in the cytosol. Precorrin-5 C1-methyltransferase, step 2, encoded by 796733.3.4522_13.peg. MetaNetX MNXR71638.
- 2 S-Adenosyl-L-methionine + Coproporphyrinogen III -> 2 Carbon dioxide + 2 5-Deoxyadenosine + 2 L-methionine + Protoporphyrinogen IX in the cytosol. Oxygen Independent coproporphyrinogen-III oxidase (EC 1.3.99.22), encoded by SEEN550_RS23365. MetaNetX MNXR1273.
- 3 Fumarate + Protoporphyrinogen IX -> Protoporphyrin + 3 Succinate in the cytosol. protoporphyrinogen oxidase (anaerobic) (EC 1.3.3.4), encoded by SEEN550_RS23450. MetaNetX MNXR69778.
- ATP + L-threonine -> ADP + proton + L-Threonine O-3-phosphate in the cytosol. L threonine kinase (EC 2.7.1.177), no gene assigned. MetaNetX MNXR27465.
- proton + L-Threonine O-3-phosphate -> D-1-Aminopropan-2-ol O-phosphate + Carbon dioxide in the cytosol. threonine-phosphate decarboxylase (EC 4.1.1.81), encoded by 796733.3.2658.peg. MetaNetX MNXR5061.
- adenosyl-cobyric acid + D-1-Aminopropan-2-ol O-phosphate + ATP -> Adenosyl cobinamide phosphate + ADP + proton + hydrogenphosphate in the cytosol. adenosylcobinamide-phosphate synthase (EC 6.3.1.10), encoded by 796733.3.4524_33.peg. MetaNetX MNXR469.
- S-Adenosyl-L-methionine + Precorrin 3B -> S-Adenosyl-L-homocysteine + 3 proton + Precorrin 4 in the cytosol. precorrin-3B C17-methyltransferase (EC 2.1.1.131), encoded by 796733.3.4517_9.peg or 796733.3.4518_9.peg. MetaNetX MNXR4114.
- S-Adenosyl-L-methionine + Precorrin 4 -> S-Adenosyl-L-homocysteine + proton + Precorrin 5 in the cytosol. precorrin-4 C11-methyltransferase (EC 2.1.1.133), encoded by 796733.3.4519.peg. MetaNetX MNXR4113.
- proton + Nicotinamide adenine dinucleotide phosphate - reduced + Precorrin 6A -> Nicotinamide adenine dinucleotide phosphate + Precorrin 6B in the cytosol. precorrin-6A reductase (EC 1.3.1.54), encoded by 796733.3.4516_15.peg. MetaNetX MNXR83575.
- 2 S-Adenosyl-L-methionine + Precorrin 6B -> 2 S-Adenosyl-L-homocysteine + Carbon dioxide + 2 proton + Precorrin 8 in the cytosol. precorrin-6Y C5,15-methyltransferase (decarboxylating) (EC 2.1.1.132), encoded by 796733.3.4520_17.peg. MetaNetX MNXR82040.
- proton + Precorrin 8 -> Hydrogenobyrinate in the cytosol. precorrin-8X methylmutase (EC 5.4.1.2), encoded by 796733.3.4523_24.peg. MetaNetX MNXR83577.
- 2 ATP + 2 L-glutamine + Water + Hydrogenobyrinate -> 2 ADP + 2 L-glutamate + proton + Hydrogenobyrinate a,c diamide + Diphosphate in the cytosol. Hydrogenobyrinate  <=> Hydrogenobyrinate a,c diamide (EC 6.3.5.9, 6.3.5.11), encoded by 796733.3.4525_27.peg. MetaNetX MNXR69835.
- N1-(5-Phospho-alpha-D-ribosyl)-5,6-dimethylbenzimidazole + Water -> hydrogenphosphate + N1-(alpha-D-ribosyl)-5,6-dimethylbenzimidazole in the cytosol. alpha-ribazole 5-phosphate phosphatase (EC 3.1.3.-), encoded by SEEN550_RS16615. MetaNetX MNXR4671.

Genes: 796733.3.4508_35.peg, 796733.3.3650.peg, 796733.3.4524_33.peg, SEEN550_RS08990, SEEN550_RS19505, WP_000951820.1, 796733.3.4507_37.peg, SEEN550_RS10690, SEEN550_RS08815, 796733.3.4517_9.peg, 796733.3.4518_9.peg, 796733.3.4522_13.peg, 796733.3.4521_21.peg, 796733.3.4516_15.peg, 796733.3.4523_24.peg, SEEN550_RS23365, 796733.3.4179_31.peg, 796733.3.4540_31.peg, 796733.3.4525_27.peg, SEEN550_RS01020, 796733.3.4519.peg, 796733.3.4514.peg, 796733.3.4520_17.peg, SEEN550_RS23450, SEEN550_RS16615, 796733.3.4515_3.peg, 796733.3.1512_1_2.peg, SEEN550_RS08955, 796733.3.2658.peg